One subsystem of 1952454.0 (lanl/friendlyNets), a genome-scale metabolic model of Prevotellaceae bacterium UBA1633: 3 reactions and 3 genes.
The model file names no subsystems; reactions are grouped by the subsystem or pathway that their identifiers have in BiGG, VMH, KEGG or MetaCyc, so a group may be only a fragment of its pathway.

1. 4-hydroxy-2-oxoglutarate glyoxylate-lyase (pyruvate-forming), EC 4.1.3.16, 4.1.3.42
   4-Hydroxy-2-oxoglutarate ⇌ Pyruvate + Glyoxalate  (cytosol)
   Genes: MCI7777230.1 and MCI7777230.1

2. 2-Phosphoglycolate phosphohydrolase, EC 3.1.3.18
   2-Phosphoglycolate + H2O → Glycolate + Phosphate  (cytosol)
   Genes: MCI7776813.1 or MCI7776844.1

3. Glycolate:NAD+ oxidoreductase, EC 1.1.1.26, 1.1.1.29, 1.1.99.14
   NAD + Glycolate → NADH + Glyoxalate + H+  (cytosol)

Subsystem: Glyoxylate and dicarboxylate metabolism